A KEGG organism pathway
Organism: Mycoplasmoides gallisepticum VA94_7994-1-7P (Prokaryotes > Bacteria > Mycoplasmatota > Mycoplasmoides)
Projected from a reference pathway through KEGG orthologs, so not all of it need apply to this organism.

Reaction sequence 1 (genes listed for only part of it)
Step 1: beta-D-Glucose 6-phosphate => D-Glucono-1,5-lactone 6-phosphate. Reaction R02736 or R10907. No gene is listed for this step.
Step 2: D-Glucono-1,5-lactone 6-phosphate => 6-Phospho-D-gluconate. Reaction R02035. No gene is listed for this step.
Step 3: 6-Phospho-D-gluconate => D-Ribulose 5-phosphate. Reaction R01528 or R10221. No gene is listed for this step.
Step 4: D-Ribulose 5-phosphate <=> D-Xylulose 5-phosphate (R01529, EC 5.1.3.1). Catalysed by ribulose-phosphate 3-epimerase: rpe (HFMG94VAA_4951).
Step 5: From the product of step 3: D-Ribulose 5-phosphate <=> D-Ribose 5-phosphate. D-Ribose 5-phosphate <=> D-Ribulose 5-phosphate (R01056, EC 5.3.1.6). Catalysed by ribose 5-phosphate isomerase B: rpiB (HFMG94VAA_1049).
Step 6: D-Ribose 5-phosphate + D-Xylulose 5-phosphate <=> Sedoheptulose 7-phosphate + D-Glyceraldehyde 3-phosphate. Sedoheptulose 7-phosphate + D-Glyceraldehyde 3-phosphate <=> D-Ribose 5-phosphate + D-Xylulose 5-phosphate (R01641, EC 2.2.1.1). Catalysed by transketolase: tktA_1 (HFMG94VAA_0201), tktA_2 (HFMG94VAA_4450).
Step 7: Sedoheptulose 7-phosphate + D-Glyceraldehyde 3-phosphate <=> D-Erythrose 4-phosphate + D-Fructose 6-phosphate. Reaction R08575. No gene is listed for this step.
Step 8: D-Erythrose 4-phosphate + D-Xylulose 5-phosphate <=> D-Fructose 6-phosphate + D-Glyceraldehyde 3-phosphate. D-Fructose 6-phosphate + D-Glyceraldehyde 3-phosphate <=> D-Erythrose 4-phosphate + D-Xylulose 5-phosphate (R01067, EC 2.2.1.1). Catalysed by transketolase: tktA_1, tktA_2.
Step 9: D-Fructose 6-phosphate <=> alpha-D-Glucose 6-phosphate. alpha-D-Glucose 6-phosphate <=> D-Fructose 6-phosphate (R13199, EC 5.3.1.9). Catalysed by glucose-6-phosphate isomerase: pgi (HFMG94VAA_4957).
Step 10: alpha-D-Glucose 6-phosphate <=> beta-D-Glucose 6-phosphate (R02739, EC 5.3.1.9). Catalysed by glucose-6-phosphate isomerase: pgi.

Reaction sequence 2 (genes listed for only part of it)
Step 1: D-Ribulose 5-phosphate + Formaldehyde <=> D-arabino-Hex-3-ulose 6-phosphate. Reaction R05338. No gene is listed for this step.
Step 2: D-arabino-Hex-3-ulose 6-phosphate <=> D-Fructose 6-phosphate. Reaction R05339. No gene is listed for this step.
Step 3: D-Fructose 6-phosphate => D-Fructose 1,6-bisphosphate. ATP + D-Fructose 6-phosphate <=> ADP + D-Fructose 1,6-bisphosphate (R00756, EC 2.7.1.11). Catalysed by 6-phosphofructokinase 1: pfkA (HFMG94VAA_3665).
Step 4: D-Fructose 1,6-bisphosphate <=> D-Glyceraldehyde 3-phosphate. D-Fructose 1,6-bisphosphate <=> Glycerone phosphate + D-Glyceraldehyde 3-phosphate (R01068, EC 4.1.2.13). Catalysed by fructose-bisphosphate aldolase, class II: fba (HFMG94VAA_5108).

Further reactions
* D-Ribose 5-phosphate <=> 5-Phospho-alpha-D-ribose 1-diphosphate. ATP + D-Ribose 5-phosphate <=> AMP + 5-Phospho-alpha-D-ribose 1-diphosphate (R01049, EC 2.7.6.1). Catalysed by ribose-phosphate pyrophosphokinase: prsA (HFMG94VAA_4472).
* D-Glyceraldehyde 3-phosphate => 3-Phospho-D-glycerate. D-Glyceraldehyde 3-phosphate + NADP+ + H2O <=> 3-Phospho-D-glycerate + NADPH + H+ (R01058, EC 1.2.1.9). Catalysed by glyceraldehyde-3-phosphate dehydrogenase (NADP+): putA (HFMG94VAA_1016).
* alpha-D-Glucose 6-phosphate <=> beta-D-Fructose 6-phosphate (R02740, EC 5.3.1.9). Catalysed by glucose-6-phosphate isomerase: pgi.
* 2-Deoxy-D-ribose 5-phosphate <=> D-Glyceraldehyde 3-phosphate. 2-Deoxy-D-ribose 5-phosphate <=> D-Glyceraldehyde 3-phosphate + Acetaldehyde (R01066, EC 4.1.2.4). Catalysed by deoxyribose-phosphate aldolase: deoC_2 (HFMG94VAA_4537).

Name of this pathway: Pentose phosphate pathway - Mycoplasmoides gallisepticum VA94_7994-1-7P
KEGG pathway mgv00030
Class: Metabolism > Carbohydrate metabolism

The pentose phosphate pathway is a process of glucose turnover that produces NADPH as reducing equivalents and pentoses as essential parts of nucleotides. There are two different phases in the pathway. One is irreversible oxidative phase in which glucose-6P is converted to ribulose-5P by oxidative decarboxylation, and NADPH is generated. The other is reversible non-oxidative phase in which phosphorylated sugars are interconverted to generate xylulose-5P, ribulose-5P, and ribose-5P. Phosphoribosyl pyrophosphate (PRPP) formed from ribose-5P is an activated compound used in the biosynthesis of histidine and purine/pyrimidine nucleotides. This pathway map also shows the Entner-Doudoroff pathway where 6-P-gluconate is dehydrated and then cleaved into pyruvate and glyceraldehyde-3P.

Modules complete in this genome
* PRPP biosynthesis, ribose-5P => PRPP (M00005)
